KBase model GCF_000953475.1: Lysine biosynthesis
Organism: Methylacidiphilum fumariolicum SolV
7 reactions and 4 genes.
The model file names no subsystems; reactions are grouped by the subsystem or pathway that their identifiers have in BiGG, VMH, KEGG or MetaCyc, so a group may be only a fragment of its pathway.

reaction | equation | compartment | EC | gene rule | PMID
LL-2,6-Diaminoheptanedioate 2-epimerase | LL-2,6-Diaminopimelate <=> meso-2,6-Diaminopimelate | cytosol | 5.1.1.7 | MFUMSOLV_RS11045 | -
UDP-N-acetylmuramoyl-L-alanyl-D-glutamate:(L)-meso-2,6-diaminoheptanedioate gamma-ligase (ADP-forming) | ATP + meso-2,6-Diaminopimelate + UDP-N-acetylmuramoyl-L-alanyl-D-glutamate => ADP + Phosphate + H+ + UDP-N-acetylmuramoyl-L-alanyl-D-gamma-glutamyl-meso-2-6-diaminopimelate | cytosol | 6.3.2.13 | MFUMSOLV_RS05210 | -
UDP-N-acetylmuramoyl-L-alanyl-D-glutamyl-meso-2,6-diaminoheptanedioate:D-alanyl-D-alanine ligase(ADP-forming) | ATP + Ala-Ala + UDP-N-acetylmuramoyl-L-alanyl-D-gamma-glutamyl-meso-2-6-diaminopimelate => ADP + Phosphate + H+ + UDP-N-acetylmuramoyl-L-alanyl-D-glutamyl-6-carboxy-L-lysyl-D-alanyl- D-alanine | cytosol | 6.3.2.10, 6.3.2.15 | - | -
meso-2,6-diaminoheptanedioate carboxy-lyase (L-lysine-forming) | H+ + meso-2,6-Diaminopimelate => CO2 + L-Lysine | cytosol | 4.1.1.20 | MFUMSOLV_RS07065 | -
rxn03012 | L-2-Amino-6-oxopimelate => H2O + H+ + tetrahydrodipicolinate | cytosol | 3.5.99.- | - | -
acetyl-CoA:2-oxoglutarate C-acetyltransferase (thioester-hydrolysing, carboxymethyl forming) | H2O + Acetyl-CoA + 2-Oxoglutarate => CoA + H+ + Homocitrate | cytosol | 2.3.3.14, 4.1.3.21 | MFUMSOLV_RS10550 | -
2,3,4,5-Tetrahydrodipicolinate:NADP+ oxidoreductase | NADPH + H+ + Dihydrodipicolinate => NADP + tetrahydrodipicolinate | cytosol | 1.3.1.26 | - | -

Genes: MFUMSOLV_RS11045, MFUMSOLV_RS05210, MFUMSOLV_RS07065, MFUMSOLV_RS10550